KBase model GCF_001050435.1: D-Glutamine and D-glutamate metabolism
Organism: Levilactobacillus koreensis
3 reactions and 3 genes.
The model file names no subsystems; reactions are grouped by the subsystem or pathway that their identifiers have in BiGG, VMH, KEGG or MetaCyc, so a group may be only a fragment of its pathway.

reaction | equation | compartment | EC | gene rule | PMID
rxn02286_c0: UDP-N-acetylmuramate:L-alanine ligase (ADP-forming) | ATP + L-Alanine + UDP-MurNAc -> ADP + Phosphate + H+ + UDP-N-acetylmuramoyl-L-alanine | cytosol | 6.3.2.8 | ABN16_RS00145 | -
rxn02008_c0: UDP-N-acetylmuramoyl-L-alanine:D-glutamate ligase(ADP-forming) | ATP + D-Glutamate + UDP-N-acetylmuramoyl-L-alanine -> ADP + Phosphate + H+ + UDP-N-acetylmuramoyl-L-alanyl-D-glutamate | cytosol | 6.3.2.9 | ABN16_RS11275 | -
rxn00193_c0: glutamate racemase | L-Glutamate <-> D-Glutamate | cytosol | 5.1.1.3 | ABN16_RS00605 | -